# Microbial metabolism in diverse environments - Lentilactobacillus buchneri NRRL B-30929
KEGG pathway lbh01120
Organism: Lentilactobacillus buchneri NRRL B-30929 (Prokaryotes > Bacteria > Bacilli > Lentilactobacillus)
Genes are placed on KEGG's reference pathway by orthology. The organism may not use every step.
Class: Pathway map

## Pentose phosphate pathway, oxidative phase, glucose-6P => ribulose-5P (module M00006, complete in this genome)
Step 1: beta-D-Glucose 6-phosphate <=> D-Glucono-1,5-lactone 6-phosphate. beta-D-Glucose 6-phosphate + NADP+ <=> D-Glucono-1,5-lactone 6-phosphate + NADPH + H+ (R02736, EC 1.1.1.363, 1.1.1.49). Catalysed by glucose-6-phosphate 1-dehydrogenase: Lbuc_2156. Alternatively: beta-D-Glucose 6-phosphate + NAD+ <=> D-Glucono-1,5-lactone 6-phosphate + NADH + H+ (R10907, EC 1.1.1.363). Catalysed by glucose-6-phosphate 1-dehydrogenase: Lbuc_2156.
Step 2: D-Glucono-1,5-lactone 6-phosphate <=> 6-Phospho-D-gluconate. D-Glucono-1,5-lactone 6-phosphate + H2O <=> 6-Phospho-D-gluconate (R02035, EC 3.1.1.31). Catalysed by 6-phosphogluconolactonase: Lbuc_1995.
Step 3: 6-Phospho-D-gluconate <=> D-Ribulose 5-phosphate. 6-Phospho-D-gluconate + NADP+ <=> D-Ribulose 5-phosphate + CO2 + NADPH + H+ (R01528, EC 1.1.1.44). Catalysed by 6-phosphogluconate dehydrogenase: Lbuc_2117, Lbuc_2157. Alternatively: 6-Phospho-D-gluconate + NAD+ <=> D-Ribulose 5-phosphate + CO2 + NADH + H+ (R10221, EC 1.1.1.343). Catalysed by 6-phosphogluconate dehydrogenase: Lbuc_2117, Lbuc_2157.

## Phosphate acetyltransferase-acetate kinase pathway, acetyl-CoA => acetate (module M00579, complete in this genome)
Step 1: Acetyl-CoA <=> Acetyl phosphate. Acetyl-CoA + Orthophosphate <=> CoA + Acetyl phosphate (R00230, EC 2.3.1.8). Catalysed by phosphate acetyltransferase: Lbuc_1307.
Step 2: Acetyl phosphate <=> Acetate. ATP + Acetate <=> ADP + Acetyl phosphate (R00315, EC 2.7.2.1). Catalysed by acetate kinase: Lbuc_0952, Lbuc_2105.

## Pentose phosphate pathway (Pentose phosphate cycle) (module M00004, partly present)
Step 1: beta-D-Glucose 6-phosphate <=> D-Glucono-1,5-lactone 6-phosphate. Reaction R02736 (Lbuc_2156), as in step 1 of module M00006. Alternatively: Reaction R10907 (Lbuc_2156), as in step 1 of module M00006.
Step 2: D-Glucono-1,5-lactone 6-phosphate <=> 6-Phospho-D-gluconate. Reaction R02035 (Lbuc_1995), as in step 2 of module M00006.
Step 3: 6-Phospho-D-gluconate <=> D-Ribulose 5-phosphate. Reaction R01528 (Lbuc_2117, Lbuc_2157), as in step 3 of module M00006. Alternatively: Reaction R10221 (Lbuc_2117, Lbuc_2157), as in step 3 of module M00006.
Step 4: D-Ribulose 5-phosphate <=> D-Xylulose 5-phosphate (R01529, EC 5.1.3.1). Catalysed by ribulose-phosphate 3-epimerase: Lbuc_1131.
Step 5: From the product of step 3: D-Ribulose 5-phosphate <=> D-Ribose 5-phosphate. Reaction R01056. No gene is listed for this step.
Step 6: D-Ribose 5-phosphate + D-Xylulose 5-phosphate <=> Sedoheptulose 7-phosphate + D-Glyceraldehyde 3-phosphate. Reaction R01641. No gene is listed for this step.
Step 7: Sedoheptulose 7-phosphate + D-Glyceraldehyde 3-phosphate <=> D-Erythrose 4-phosphate + D-Fructose 6-phosphate. Reaction R08575. No gene is listed for this step.
Step 8: D-Erythrose 4-phosphate + D-Xylulose 5-phosphate <=> D-Fructose 6-phosphate + D-Glyceraldehyde 3-phosphate. Reaction R01067. No gene is listed for this step.
Step 9: D-Fructose 6-phosphate <=> alpha-D-Glucose 6-phosphate. alpha-D-Glucose 6-phosphate <=> D-Fructose 6-phosphate (R13199, EC 5.3.1.9). Catalysed by glucose-6-phosphate isomerase: Lbuc_2238.
Step 10: alpha-D-Glucose 6-phosphate <=> beta-D-Glucose 6-phosphate (R02739, EC 5.3.1.9). Catalysed by glucose-6-phosphate isomerase: Lbuc_2238.

## Semi-phosphorylative Entner-Doudoroff pathway, gluconate => glycerate-3P (module M00308, partly present)
Step 1: D-Gluconic acid <=> 2-Dehydro-3-deoxy-D-gluconate. Reaction R01538. No gene is listed for this step.
Step 2: 2-Dehydro-3-deoxy-D-gluconate <=> 2-Dehydro-3-deoxy-6-phospho-D-gluconate. ATP + 2-Dehydro-3-deoxy-D-gluconate <=> ADP + 2-Dehydro-3-deoxy-6-phospho-D-gluconate (R01541, EC 2.7.1.45). Catalysed by 2-dehydro-3-deoxygluconokinase: Lbuc_0080, Lbuc_0645.
Step 3: 2-Dehydro-3-deoxy-6-phospho-D-gluconate <=> D-Glyceraldehyde 3-phosphate + Pyruvate (R05605, EC 4.1.2.14). Catalysed by 2-dehydro-3-deoxyphosphogluconate aldolase / (4S)-4-hydroxy-2-oxoglutarate aldolase: Lbuc_0081.
Step 4: D-Glyceraldehyde 3-phosphate <=> 3-Phospho-D-glyceroyl phosphate. D-Glyceraldehyde 3-phosphate + Orthophosphate + NAD+ <=> 3-Phospho-D-glyceroyl phosphate + NADH + H+ (R01061, EC 1.2.1.12). Catalysed by glyceraldehyde 3-phosphate dehydrogenase (phosphorylating): Lbuc_1320, Lbuc_2087.
Step 5: 3-Phospho-D-glyceroyl phosphate <=> 3-Phospho-D-glycerate. ATP + 3-Phospho-D-glycerate <=> ADP + 3-Phospho-D-glyceroyl phosphate (R01512, EC 2.7.2.3). Catalysed by phosphoglycerate kinase: Lbuc_1319.

## C4-dicarboxylic acid cycle, NADP - malic enzyme type (module M00172, partly present)
Step 1: Phosphoenolpyruvate <=> Oxaloacetate. Orthophosphate + Oxaloacetate <=> H2O + Phosphoenolpyruvate + CO2 (R00345, EC 4.1.1.31). Catalysed by phosphoenolpyruvate carboxylase: Lbuc_0824.
Step 2: Oxaloacetate <=> (S)-Malate. Reaction R00343. No gene is listed for this step.
Step 3: (S)-Malate <=> Pyruvate + CO2. Reaction R00216. No gene is listed for this step.
Step 4: Pyruvate <=> Phosphoenolpyruvate. ATP + Pyruvate + Orthophosphate <=> AMP + Phosphoenolpyruvate + Diphosphate (R00206, EC 2.7.9.1). Catalysed by pyruvate, orthophosphate dikinase: Lbuc_1889.

## Further reactions
- Acetyl-CoA <=> Malonyl-CoA. ATP + Acetyl-CoA + HCO3- <=> ADP + Orthophosphate + Malonyl-CoA (R00742, EC 6.4.1.2). Catalysed by acetyl-CoA carboxylase, biotin carboxylase subunit: Lbuc_1664; acetyl-CoA carboxylase carboxyl transferase subunit alpha: Lbuc_1662; acetyl-CoA carboxylase carboxyl transferase subunit beta: Lbuc_1663; acetyl-CoA carboxylase biotin carboxyl carrier protein: Lbuc_1666.
- Fumarate <=> (S)-Malate. (S)-Malate <=> Fumarate + H2O (R01082, EC 4.2.1.2). Catalysed by fumarate hydratase, class II: Lbuc_2271.
- Acetoacetyl-CoA <=> Acetyl-CoA. 2 Acetyl-CoA <=> CoA + Acetoacetyl-CoA (R00238, EC 2.3.1.9). Catalysed by acetyl-CoA C-acetyltransferase: Lbuc_2067, Lbuc_2177.
- 2-Hydroxymuconate <=> gamma-Oxalocrotonate (R03966, EC 5.3.2.6). Catalysed by 4-oxalocrotonate tautomerase: Lbuc_1061.
- Acetaldehyde <=> Acetyl-CoA. Acetaldehyde + CoA + NAD+ <=> Acetyl-CoA + NADH + H+ (R00228, EC 1.2.1.10). Catalysed by acetaldehyde dehydrogenase / alcohol dehydrogenase: Lbuc_2143.
- 2-Hydroxy-5-methyl-cis,cis-muconate <=> 2-Oxo-5-methyl-cis-muconate (R05389, EC 5.3.2.6). Catalysed by 4-oxalocrotonate tautomerase: Lbuc_1061.
- 2-Oxoglutarate <=> L-Glutamate. L-Glutamate + NADP+ + H2O <=> 2-Oxoglutarate + Ammonia + NADPH + H+ (R00248, EC 1.4.1.4). Catalysed by glutamate dehydrogenase (NADP+): Lbuc_0172.
- D-Glyceraldehyde 3-phosphate <=> Glycerone phosphate (R01015, EC 5.3.1.1). Catalysed by triosephosphate isomerase (TIM): Lbuc_1318.
- 5-Oxopentanoate <=> Glutarate. 5-Oxopentanoate + NAD+ + H2O <=> Glutarate + NADH + H+ (R02401, EC 1.2.1.20). Catalysed by succinate-semialdehyde dehydrogenase / glutarate-semialdehyde dehydrogenase: Lbuc_0354.
- Glycine <=> L-Serine. 5,10-Methylenetetrahydrofolate + Glycine + H2O <=> Tetrahydrofolate + L-Serine (R00945, EC 2.1.2.1). Catalysed by glycine hydroxymethyltransferase: Lbuc_0858.
- D-Glycerate <=> 2-Phospho-D-glycerate. D-Glycerate + ATP <=> 2-Phospho-D-glycerate + ADP (R08572, EC 2.7.1.165). Catalysed by glycerate 2-kinase: Lbuc_2364.
- 2-Phospho-D-glycerate <=> Phosphoenolpyruvate. 2-Phospho-D-glycerate <=> Phosphoenolpyruvate + H2O (R00658, EC 4.2.1.11). Catalysed by enolase 1/2/3: Lbuc_1317.
- 4-Methylbenzyl alcohol <=> p-Tolualdehyde. 4-Methylbenzyl alcohol + NAD+ <=> p-Tolualdehyde + NADH + H+ (R05282, EC 1.1.1.90). Catalysed by aryl-alcohol dehydrogenase: Lbuc_0112, Lbuc_0812, Lbuc_1914.
- 2-Methylbenzyl alcohol <=> 2-Methylbenzaldehyde. 2-Methylbenzyl alcohol + NAD+ <=> 2-Methylbenzaldehyde + NADH + H+ (R05348, EC 1.1.1.90). Catalysed by aryl-alcohol dehydrogenase: Lbuc_0112, Lbuc_0812, Lbuc_1914.
- 3-Methylbenzyl alcohol <=> 3-Methylbenzaldehyde. 3-Methylbenzyl alcohol + NAD+ <=> 3-Methylbenzaldehyde + NADH + H+ (R05347, EC 1.1.1.90). Catalysed by aryl-alcohol dehydrogenase: Lbuc_0112, Lbuc_0812, Lbuc_1914.
- (3S)-3-Hydroxyadipyl-CoA <=> 3-Oxoadipyl-CoA. (3S)-3-Hydroxyadipyl-CoA + NAD+ <=> 3-Oxoadipyl-CoA + NADH + H+ (R06941, EC 1.1.1.157). Catalysed by 3-hydroxybutyryl-CoA dehydrogenase: Lbuc_0069, Lbuc_2291.
- Formate + Tetrahydrofolate <=> 10-Formyltetrahydrofolate. Tetrahydrofolate + Formate + ATP <=> ADP + Orthophosphate + 10-Formyltetrahydrofolate (R00943, EC 6.3.4.3). Catalysed by formate--tetrahydrofolate ligase: Lbuc_1082.
- 10-Formyltetrahydrofolate <=> 5,10-Methenyltetrahydrofolate. 5,10-Methenyltetrahydrofolate + H2O <=> 10-Formyltetrahydrofolate + H+ (R01655, EC 3.5.4.9). Catalysed by methylenetetrahydrofolate dehydrogenase (NADP+) / methenyltetrahydrofolate cyclohydrolase: Lbuc_1148.
- 5,10-Methenyltetrahydrofolate <=> 5,10-Methylenetetrahydrofolate. 5,10-Methylenetetrahydrofolate + NADP+ <=> 5,10-Methenyltetrahydrofolate + NADPH (R01220, EC 1.5.1.5). Catalysed by methylenetetrahydrofolate dehydrogenase (NADP+) / methenyltetrahydrofolate cyclohydrolase: Lbuc_1148.
- 5,10-Methylenetetrahydrofolate <=> 5-Methyltetrahydrofolate. 5-Methyltetrahydrofolate + NAD+ <=> 5,10-Methylenetetrahydrofolate + NADH + H+ (R07168, EC 1.5.1.54). Catalysed by methylenetetrahydrofolate reductase (NADH): Lbuc_0331.
- D-Galactonate <=> 2-Dehydro-3-deoxy-D-galactonate. D-Galactonate <=> 2-Dehydro-3-deoxy-D-galactonate + H2O (R03033, EC 4.2.1.6). Catalysed by galactonate dehydratase: Lbuc_1859.
- L-Aspartate <=> 4-Phospho-L-aspartate. ATP + L-Aspartate <=> ADP + 4-Phospho-L-aspartate (R00480, EC 2.7.2.4). Catalysed by aspartate kinase: Lbuc_1989, Lbuc_2304.
- 4-Phospho-L-aspartate <=> L-Aspartate 4-semialdehyde. L-Aspartate 4-semialdehyde + Orthophosphate + NADP+ <=> 4-Phospho-L-aspartate + NADPH + H+ (R02291, EC 1.2.1.11). Catalysed by aspartate-semialdehyde dehydrogenase: Lbuc_1982.
- L-Ribulose 5-phosphate <=> D-Xylulose 5-phosphate (R05850, EC 5.1.3.4). Catalysed by L-ribulose-5-phosphate 4-epimerase: Lbuc_0437.
- D-Galacturonate <=> D-Tagaturonate (R01983, EC 5.3.1.12). Catalysed by glucuronate isomerase: Lbuc_2108.
- Benzyl alcohol <=> Benzaldehyde. Benzyl alcohol + NAD+ <=> Benzaldehyde + NADH + H+ (R01763, EC 1.1.1.90). Catalysed by aryl-alcohol dehydrogenase: Lbuc_0112, Lbuc_0812, Lbuc_1914.
- Glycolaldehyde <=> Glycolate. Glycolaldehyde + NAD+ + H2O <=> Glycolate + NADH + H+ (R01333, EC 1.2.1.21). Catalysed by lactaldehyde dehydrogenase / glycolaldehyde dehydrogenase: Lbuc_0813.
- Pyruvate <=> Phosphoenolpyruvate. ATP + Pyruvate <=> ADP + Phosphoenolpyruvate (R00200, EC 2.7.1.40). Catalysed by pyruvate kinase: Lbuc_1030.
- Pyruvate <=> Acetyl-CoA. Pyruvate + CoA + NAD+ <=> Acetyl-CoA + CO2 + NADH + H+ (R00209, EC 1.2.1.104). Catalysed by pyruvate dehydrogenase E1 component subunit alpha: Lbuc_0736; pyruvate dehydrogenase E1 component subunit beta: Lbuc_0737; dihydrolipoyl dehydrogenase: Lbuc_0739; pyruvate dehydrogenase E2 component (dihydrolipoyllysine-residue acetyltransferase): Lbuc_0738.
- Succinate semialdehyde <=> Succinate. Succinate semialdehyde + NAD+ + H2O <=> Succinate + NADH + H+ (R00713, EC 1.2.1.16). Catalysed by succinate-semialdehyde dehydrogenase / glutarate-semialdehyde dehydrogenase: Lbuc_0354.
- Succinate semialdehyde <=> Succinate. Succinate semialdehyde + NADP+ + H2O <=> Succinate + NADPH + H+ (R00714, EC 1.2.1.16, 1.2.1.79). Catalysed by succinate-semialdehyde dehydrogenase / glutarate-semialdehyde dehydrogenase: Lbuc_0354.
- (S)-3-Hydroxybutanoyl-CoA <=> Acetoacetyl-CoA. (S)-3-Hydroxybutanoyl-CoA + NADP+ <=> Acetoacetyl-CoA + NADPH + H+ (R01976, EC 1.1.1.157). Catalysed by 3-hydroxybutyryl-CoA dehydrogenase: Lbuc_0069, Lbuc_2291.
- 2-Oxoglutarate <=> Succinyl-CoA. 2-Oxoglutarate + CoA + NAD+ <=> Succinyl-CoA + CO2 + NADH + H+ (R08549, EC 1.2.1.105). Catalysed by dihydrolipoyl dehydrogenase: Lbuc_0739.
- L-Glutamate <=> 4-Aminobutanoate. L-Glutamate <=> 4-Aminobutanoate + CO2 (R00261, EC 4.1.1.15). Catalysed by glutamate decarboxylase: Lbuc_0100.
- 3-Phospho-D-glycerate <=> 3-Phosphonooxypyruvate. 3-Phospho-D-glycerate + NAD+ <=> 3-Phosphonooxypyruvate + NADH + H+ (R01513, EC 1.1.1.95). Catalysed by D-3-phosphoglycerate dehydrogenase / 2-oxoglutarate reductase: Lbuc_0278, Lbuc_0633, Lbuc_0811.
- D-Glyceraldehyde 3-phosphate <=> 3-Phospho-D-glycerate. D-Glyceraldehyde 3-phosphate + NADP+ + H2O <=> 3-Phospho-D-glycerate + NADPH + H+ (R01058, EC 1.2.1.9). Catalysed by glyceraldehyde-3-phosphate dehydrogenase (NADP+): Lbuc_0074.
- D-Fructose 6-phosphate <=> D-Erythrose 4-phosphate. D-Fructose 6-phosphate + Orthophosphate <=> Acetyl phosphate + D-Erythrose 4-phosphate + H2O (R00761, EC 4.1.2.22). Catalysed by xylulose-5-phosphate/fructose-6-phosphate phosphoketolase: Lbuc_1980, Lbuc_2134.
- D-Ribose 5-phosphate <=> 5-Phospho-alpha-D-ribose 1-diphosphate. ATP + D-Ribose 5-phosphate <=> AMP + 5-Phospho-alpha-D-ribose 1-diphosphate (R01049, EC 2.7.6.1). Catalysed by ribose-phosphate pyrophosphokinase: Lbuc_0723, Lbuc_1594.
- L-Serine <=> 5,10-Methylenetetrahydromethanopterin. L-Serine + 5,6,7,8-Tetrahydromethanopterin <=> 5,10-Methylenetetrahydromethanopterin + Glycine + H2O (R09099, EC 2.1.2.1). Catalysed by glycine hydroxymethyltransferase: Lbuc_0858.
- 2-Phospho-D-glycerate <=> 3-Phospho-D-glycerate (R01518, EC 5.4.2.11). Catalysed by 2,3-bisphosphoglycerate-dependent phosphoglycerate mutase: Lbuc_0608, Lbuc_1480.
- alpha-D-Glucose 6-phosphate <=> beta-D-Fructose 6-phosphate (R02740, EC 5.3.1.9). Catalysed by glucose-6-phosphate isomerase: Lbuc_2238.
- Formate <=> CO2. Formate + NAD+ <=> H+ + CO2 + NADH (R00519, EC 1.17.1.9). Catalysed by formate dehydrogenase: Lbuc_0070.
- D-Gluconic acid <=> 6-Phospho-D-gluconate. ATP + D-Gluconic acid <=> ADP + 6-Phospho-D-gluconate (R01737, EC 2.7.1.12). Catalysed by gluconokinase: Lbuc_1657, Lbuc_2106.
- 2-Dehydro-3-deoxy-D-gluconate <=> (4S)-4,6-Dihydroxy-2,5-dioxohexanoate. 2-Dehydro-3-deoxy-D-gluconate + NAD+ <=> (4S)-4,6-Dihydroxy-2,5-dioxohexanoate + NADH + H+ (R01542, EC 1.1.1.127). Catalysed by 2-dehydro-3-deoxy-D-gluconate 5-dehydrogenase: Lbuc_0079, Lbuc_2073.
- L-Aspartate 4-semialdehyde <=> (2S,4S)-4-Hydroxy-2,3,4,5-tetrahydrodipicolinate. L-Aspartate 4-semialdehyde + Pyruvate <=> (2S,4S)-4-Hydroxy-2,3,4,5-tetrahydrodipicolinate + H2O (R10147, EC 4.3.3.7). Catalysed by 4-hydroxy-tetrahydrodipicolinate synthase: Lbuc_1985.
- 2-Oxohept-3-enedioate <=> 2,4-Dihydroxyhept-2-enedioate. 2-Oxohept-3-enedioate + H2O <=> 2,4-Dihydroxyhept-2-enedioate (R04132, EC 4.2.1.-). Catalysed by 2-oxo-hept-3-ene-1,7-dioate hydratase: Lbuc_0787.
- Ammonia <=> L-Glutamine. ATP + L-Glutamate + Ammonia <=> ADP + Orthophosphate + L-Glutamine (R00253, EC 6.3.1.2). Catalysed by glutamine synthetase: Lbuc_1159.
- Allantoate <=> (S)-Ureidoglycine. Allantoate + H2O <=> (S)-Ureidoglycine + Ammonia + CO2 (R02423, EC 3.5.3.9). Catalysed by allantoate deiminase: Lbuc_2170.
- Acrylic acid <=> Acrylamide. Acrylic acid + Ammonia <=> Acrylamide + H2O (R05551, EC 3.5.1.4). Catalysed by amidase: Lbuc_2132.
- 3'-Phosphoadenylyl sulfate <=> Adenylyl sulfate. 3'-Phosphoadenylyl sulfate + H2O <=> Adenylyl sulfate + Orthophosphate (R00508, EC 3.1.3.7). Catalysed by bifunctional oligoribonuclease and PAP phosphatase NrnA: Lbuc_0923.
- O-Succinyl-L-homoserine + Hydrogen sulfide <=> L-Homocysteine + Succinate (R01288, EC 2.5.1.48). Catalysed by cystathionine gamma-synthase: Lbuc_0655.
- Carbamoyl phosphate <=> Ammonia + CO2. ATP + Ammonia + HCO3- <=> ADP + Carbamoyl phosphate + H2O (R00150, EC 2.7.2.2). Catalysed by carbamate kinase: Lbuc_0317, Lbuc_0467.
- D-Glucose 1-phosphate <=> UDP-glucose. UTP + D-Glucose 1-phosphate <=> Diphosphate + UDP-glucose (R00289, EC 2.7.7.9). Catalysed by UTP--glucose-1-phosphate uridylyltransferase: Lbuc_1332.
- (R)-Lactate <=> Pyruvate. (R)-Lactate + NAD+ <=> Pyruvate + NADH + H+ (R00704, EC 1.1.1.28). Catalysed by D-lactate dehydrogenase: Lbuc_0290, Lbuc_0969, Lbuc_1382, Lbuc_2268.
- Ethanol <=> Acetaldehyde. Ethanol + NAD+ <=> Acetaldehyde + NADH + H+ (R00754, EC 1.1.1.1). Catalysed by acetaldehyde dehydrogenase / alcohol dehydrogenase: Lbuc_2143; alcohol dehydrogenase, propanol-preferring: Lbuc_1196, Lbuc_1324.
- alpha-D-Glucose <=> beta-D-Glucose (R01602, EC 5.1.3.3). Catalysed by aldose 1-epimerase: Lbuc_2103.
- beta-D-Glucose <=> beta-D-Glucose 6-phosphate. ATP + beta-D-Glucose <=> ADP + beta-D-Glucose 6-phosphate (R01600, EC 2.7.1.2). Catalysed by glucokinase: Lbuc_1165, Lbuc_2021.
- alpha-D-Glucose <=> alpha-D-Glucose 6-phosphate. ATP + alpha-D-Glucose <=> ADP + alpha-D-Glucose 6-phosphate (R01786, EC 2.7.1.2). Catalysed by glucokinase: Lbuc_1165, Lbuc_2021.
- D-Glucose 1-phosphate <=> alpha-D-Glucose 6-phosphate (R00959, EC 5.4.2.2). Catalysed by phosphoglucomutase: Lbuc_2078.
- Butanal <=> Butanoyl-CoA. Butanal + CoA + NAD+ <=> Butanoyl-CoA + NADH + H+ (R01172, EC 1.2.1.10). Catalysed by acetaldehyde dehydrogenase / alcohol dehydrogenase: Lbuc_2143.
- Butanoyl-CoA <=> Crotonoyl-CoA. Butanoyl-CoA + FAD <=> FADH2 + Crotonoyl-CoA (R01175, EC 1.3.8.1). Catalysed by butyryl-CoA dehydrogenase: Lbuc_0346.
- Benzoyl phosphate <=> Benzoate. Benzoyl phosphate + H2O <=> Benzoate + Orthophosphate (R01421, EC 3.6.1.7). Catalysed by acylphosphatase: Lbuc_1182.
- D-Glucuronate <=> D-Fructuronate (R01482, EC 5.3.1.12). Catalysed by glucuronate isomerase: Lbuc_2108.
- Pyridoxine <=> Pyridoxal. Pyridoxine + NADP+ <=> Pyridoxal + NADPH + H+ (R01708, EC 1.1.1.65). Catalysed by pyridoxine 4-dehydrogenase: Lbuc_0323.
- L-Homoserine <=> O-Phospho-L-homoserine. ATP + L-Homoserine <=> ADP + O-Phospho-L-homoserine (R01771, EC 2.7.1.39). Catalysed by homoserine kinase: Lbuc_1488, Lbuc_2307.
- O-Phospho-L-homoserine <=> L-Threonine. O-Phospho-L-homoserine + H2O <=> L-Threonine + Orthophosphate (R01466, EC 4.2.3.1). Catalysed by threonine synthase: Lbuc_2306.
- L-Homoserine <=> L-Aspartate 4-semialdehyde. L-Homoserine + NAD+ <=> L-Aspartate 4-semialdehyde + NADH + H+ (R01773, EC 1.1.1.3). Catalysed by homoserine dehydrogenase: Lbuc_2305.
- L-Homoserine <=> L-Aspartate 4-semialdehyde. L-Homoserine + NADP+ <=> L-Aspartate 4-semialdehyde + NADPH + H+ (R01775, EC 1.1.1.3). Catalysed by homoserine dehydrogenase: Lbuc_2305.
- L-Homoserine <=> O-Succinyl-L-homoserine. Succinyl-CoA + L-Homoserine <=> CoA + O-Succinyl-L-homoserine (R01777, EC 2.3.1.46). Catalysed by homoserine O-succinyltransferase/O-acetyltransferase: Lbuc_1774.
- (S)-Lactaldehyde <=> (S)-Lactate. (S)-Lactaldehyde + NAD+ + H2O <=> (S)-Lactate + NADH + H+ (R01446, EC 1.2.1.22). Catalysed by lactaldehyde dehydrogenase / glycolaldehyde dehydrogenase: Lbuc_0813.
- (S)-Lactate <=> Pyruvate. (S)-Lactate + NAD+ <=> Pyruvate + NADH + H+ (R00703, EC 1.1.1.27). Catalysed by L-lactate dehydrogenase: Lbuc_0285, Lbuc_1571.
- (S)-Lactate <=> (S)-Malate. (S)-Malate <=> (S)-Lactate + CO2 (R11074, EC 4.1.1.101). Catalysed by malolactic enzyme: Lbuc_2270.
- D-Mannonate <=> D-Fructuronate. D-Mannonate + NAD+ <=> D-Fructuronate + NADH + H+ (R02454, EC 1.1.1.57). Catalysed by fructuronate reductase: Lbuc_2109.
- N-Succinyl-LL-2,6-diaminoheptanedioate <=> LL-2,6-Diaminoheptanedioate. N-Succinyl-LL-2,6-diaminoheptanedioate + H2O <=> Succinate + LL-2,6-Diaminoheptanedioate (R02734, EC 3.5.1.18). Catalysed by succinyl-diaminopimelate desuccinylase: Lbuc_1886, Lbuc_1929.
- LL-2,6-Diaminoheptanedioate <=> meso-2,6-Diaminoheptanedioate (R02735, EC 5.1.1.7). Catalysed by diaminopimelate epimerase: Lbuc_1990.
- meso-2,6-Diaminoheptanedioate <=> L-Lysine. meso-2,6-Diaminoheptanedioate <=> L-Lysine + CO2 (R00451, EC 4.1.1.20). Catalysed by diaminopimelate decarboxylase: Lbuc_1988.
- D-Fructose <=> D-Fructose 1-phosphate. Protein N(pi)-phospho-L-histidine + D-Fructose <=> Protein histidine + D-Fructose 1-phosphate (R03232, EC 2.7.1.202). Catalysed by fructose PTS system EIIB component: Lbuc_1485.
- 2-Carboxy-2,5-dihydro-5-oxofuran-2-acetate <=> 2-Oxo-2,3-dihydrofuran-5-acetate. 2-Carboxy-2,5-dihydro-5-oxofuran-2-acetate <=> 2-Oxo-2,3-dihydrofuran-5-acetate + CO2 (R03470, EC 4.1.1.44). Catalysed by 4-carboxymuconolactone decarboxylase: Lbuc_1779.
- O-Phospho-L-serine <=> 3-Phosphonooxypyruvate. O-Phospho-L-serine + 2-Oxoglutarate <=> 3-Phosphonooxypyruvate + L-Glutamate (R04173, EC 2.6.1.52). Catalysed by phosphoserine aminotransferase: Lbuc_0279.
- 2,3,4,5-Tetrahydrodipicolinate <=> (2S,4S)-4-Hydroxy-2,3,4,5-tetrahydrodipicolinate. 2,3,4,5-Tetrahydrodipicolinate + NAD+ + H2O <=> (2S,4S)-4-Hydroxy-2,3,4,5-tetrahydrodipicolinate + NADH + H+ (R04198, EC 1.17.1.8). Catalysed by 4-hydroxy-tetrahydrodipicolinate reductase: Lbuc_1984.
- 2,3,4,5-Tetrahydrodipicolinate <=> (2S,4S)-4-Hydroxy-2,3,4,5-tetrahydrodipicolinate. 2,3,4,5-Tetrahydrodipicolinate + NADP+ + H2O <=> (2S,4S)-4-Hydroxy-2,3,4,5-tetrahydrodipicolinate + NADPH + H+ (R04199, EC 1.17.1.8). Catalysed by 4-hydroxy-tetrahydrodipicolinate reductase: Lbuc_1984.
- N-Succinyl-LL-2,6-diaminoheptanedioate <=> N-Succinyl-2-L-amino-6-oxoheptanedioate. N-Succinyl-LL-2,6-diaminoheptanedioate + 2-Oxoglutarate <=> N-Succinyl-2-L-amino-6-oxoheptanedioate + L-Glutamate (R04475, EC 2.6.1.17). Catalysed by acetylornithine/N-succinyldiaminopimelate aminotransferase: Lbuc_1769.
- Chloroacetic acid <=> Glycolate. Chloroacetic acid + H2O <=> Glycolate + Hydrochloric acid (R05287, EC 3.8.1.2). Catalysed by 2-haloacid dehalogenase: Lbuc_0153.
- trans-3-Chloro-2-propene-1-ol <=> trans-3-Chloroallyl aldehyde. trans-3-Chloro-2-propene-1-ol + NAD+ <=> trans-3-Chloroallyl aldehyde + NADH + H+ (R05233, EC 1.1.1.1). Catalysed by acetaldehyde dehydrogenase / alcohol dehydrogenase: Lbuc_2143; alcohol dehydrogenase, propanol-preferring: Lbuc_1196, Lbuc_1324.
- cis-3-Chloro-2-propene-1-ol <=> cis-3-Chloroallyl aldehyde. cis-3-Chloro-2-propene-1-ol + NAD+ <=> cis-3-Chloroallyl aldehyde + NADH + H+ (R05234, EC 1.1.1.1). Catalysed by acetaldehyde dehydrogenase / alcohol dehydrogenase: Lbuc_2143; alcohol dehydrogenase, propanol-preferring: Lbuc_1196, Lbuc_1324.
- D-Mannonate <=> 2-Dehydro-3-deoxy-D-gluconate. D-Mannonate <=> 2-Dehydro-3-deoxy-D-gluconate + H2O (R05606, EC 4.2.1.8). Catalysed by mannonate dehydratase: Lbuc_0644.
- 1-Hydroxymethylnaphthalene <=> 1-Naphthaldehyde. 1-Hydroxymethylnaphthalene + NAD+ <=> 1-Naphthaldehyde + NADH + H+ (R06917, EC 1.1.1.1). Catalysed by acetaldehyde dehydrogenase / alcohol dehydrogenase: Lbuc_2143; alcohol dehydrogenase, propanol-preferring: Lbuc_1196, Lbuc_1324.
- (2-Naphthyl)methanol <=> 2-Naphthaldehyde. (2-Naphthyl)methanol + NAD+ <=> 2-Naphthaldehyde + NADH + H+ (R06927, EC 1.1.1.1). Catalysed by acetaldehyde dehydrogenase / alcohol dehydrogenase: Lbuc_2143; alcohol dehydrogenase, propanol-preferring: Lbuc_1196, Lbuc_1324.
- 2-Phenylacetamide <=> Phenylacetic acid. 2-Phenylacetamide + H2O <=> Phenylacetic acid + Ammonia (R02540, EC 3.5.1.4). Catalysed by amidase: Lbuc_2132.
- Benzamide <=> Benzoate. Benzamide + H2O <=> Benzoate + Ammonia (R05590, EC 3.5.1.4). Catalysed by amidase: Lbuc_2132.

## Modules complete in this genome
- Pentose phosphate pathway, oxidative phase, glucose-6P => ribulose-5P (M00006)
- Phosphate acetyltransferase-acetate kinase pathway, acetyl-CoA => acetate (M00579)
